Glycerophospholipid metabolism in Escherichia coli EC4422 (part 1 of 2)
Subsystem of AGORA2 Escherichia coli EC4422, a genome-scale metabolic model of Escherichia coli EC4422, version 2.01. It holds 205 reactions and 77 genes.

- 2-Acyl-1-(1-Alkenyl)-Sn-Glycero-3-Phosphate + H2O <-> 1-Alkenyl-2-acylglycerol + 2 H+ + phosphate in the cytosol. 2-Acyl-1-(1-alkenyl)-sn-glycero-3-phosphate hydrolase, encoded by WP_001302045.1.
- 1-Alkenyl-2-acylglycerol + CDPcholine <-> Choline plasmalogen + CMP + H+ in the cytosol. CDPcholine:1-alkenyl-2-acylglycerol cholinephosphotransferase, encoded by WP_001295633.1.
- 1-alkyl-sn-glycerol 3-phosphate(1-) + Acetyl-CoA + H+ <-> 2-Acetyl-1-alkyl-sn-glycero-3-phosphate + CoA in the cytosol. Acetyl-CoA:1-alkyl-sn-glycero-3-phosphate 2-O-acetyltransferase, encoded by WP_000989419.1 or ECEC4422_RS12870.
- 14-methyl-hexa-decanoyl-ACP + CoA <-> acyl carrier protein + fa12coa,Anteiso-C17:0 CoA Anteisoheptadecanoyl-CoA in the cytosol. 14-methyl-hexa-decanoyl-ACP[acyl-carrier-protein] transferase (EC 2.3.1.180), encoded by ECEC4422_RS17630 or ECEC4422_RS29205 or ECEC4422_RS16920.
- 2-methylbutanoyl-CoA(4-) + acyl carrier protein <-> 2-methylbutanoyl-ACP,2-methylbutyryl-ACP + CoA in the cytosol. 2-methylbutanoyl-CoA[acyl-carrier-protein] transferase (EC 2.3.1.180), encoded by ECEC4422_RS29205 or ECEC4422_RS16920 or ECEC4422_RS17630.
- 12-methyl-tetra-decanoyl-ACP + CoA <-> acyl carrier protein + fa4coa,Anteiso-C15:0 CoA Anteisopentadecanoyl-CoA in the cytosol. 12-methyl-tetra-decanoyl-ACP[acyl-carrier-protein] transferase (EC 2.3.1.180), encoded by ECEC4422_RS29205 or ECEC4422_RS16920 or ECEC4422_RS17630.
- acyl carrier protein + isobutyryl-CoA(4-) <-> 2-methylpropionyl-ACP,isobutyryl-ACP + CoA in the cytosol. 2-methylpropionyl-CoA[acyl-carrier-protein] transferase (EC 2.3.1.180), encoded by ECEC4422_RS29205 or ECEC4422_RS16920 or ECEC4422_RS17630.
- 14-methyl-pentadecanoyl-ACP + CoA <-> acyl carrier protein + fa6coa,Iso-C16:0 CoA Isohexadecanoyl-CoA in the cytosol. 14-methyl-pentadecanoyl-ACP[acyl-carrier-protein] transferase (EC 2.3.1.180), encoded by ECEC4422_RS17630 or ECEC4422_RS16920 or ECEC4422_RS29205.
- 15-methyl-hexa-decanoyl-ACP + CoA <-> acyl carrier protein + fa11coa, Iso-C17:0 CoA Isoheptadecanoyl-CoA in the cytosol. 15-methyl-hexa-decanoyl-ACP[acyl-carrier-protein] transferase (EC 2.3.1.180), encoded by ECEC4422_RS16920 or ECEC4422_RS29205 or ECEC4422_RS17630.
- 13-methyl-tetra-decanoyl-ACP + CoA <-> acyl carrier protein + fa3coa,Iso-C15:0 CoA Isopentadecanoyl-CoA in the cytosol. 13-methyl-tetra-decanoyl-ACP[acyl-carrier-protein] transferase (EC 2.3.1.180), encoded by ECEC4422_RS17630 or ECEC4422_RS16920 or ECEC4422_RS29205.
- 12-methyl-tridecanoyl-ACP + CoA <-> acyl carrier protein + fa1coa,Iso-C14:0 CoA Isotetradecanoyl-CoA in the cytosol. 12-methyl-tridecanoyl-ACP[acyl-carrier-protein] transferase (EC 2.3.1.180), encoded by ECEC4422_RS17630 or ECEC4422_RS29205 or ECEC4422_RS16920.
- acyl carrier protein + Isovaleryl-CoA <-> 3-methylbutanoyl-ACP,isovaleryl-ACP + CoA in the cytosol. 3-methylbutanoyl-CoA[acyl-carrier-protein] transferase (EC 2.3.1.180), encoded by ECEC4422_RS17630 or ECEC4422_RS16920 or ECEC4422_RS29205.
- CoA + Palmitoyl-ACP (n-C16:0ACP) <-> acyl carrier protein + Palmitoyl-CoA (n-C16:0CoA) in the cytosol. hexadecanoyl-ACP[acyl-carrier-protein] transferase (EC 2.3.1.180), encoded by ECEC4422_RS17630 or ECEC4422_RS29205 or ECEC4422_RS16920.
- CoA + Octadecanoyl-ACP (n-C18:0ACP) <-> acyl carrier protein + Stearoyl-CoA (n-C18:0CoA) in the cytosol. stearyl-ACP[acyl-carrier-protein] transferase (EC 2.3.1.180), encoded by ECEC4422_RS17630 or ECEC4422_RS16920 or ECEC4422_RS29205.
- CoA + Myristoyl-ACP (n-C14:0ACP) <-> acyl carrier protein + Tetradecanoyl-CoA (n-C14:0CoA) in the cytosol. tetradecanoyl-ACP[acyl-carrier-protein] transferase (EC 2.3.1.180), encoded by ECEC4422_RS17630 or ECEC4422_RS16920 or ECEC4422_RS29205.
- 1-tetradecanoyl-sn-glycerol 3-phosphate + Tetradecanoyl-CoA (n-C14:0CoA) -> CoA + 1,2-ditetradecanoyl-sn-glycerol 3-phosphate in the cytosol. myristoyl-1-acylglycerol-3-phosphate O-acyltransferase (EC 2.3.1.51), encoded by ECEC4422_RS06310 or WP_001412666.1 or WP_000965712.1.
- CTP + H+ + 1,2-ditetradecanoyl-sn-glycerol 3-phosphate -> CDP-1,2-ditetradecanoylglycerol + Diphosphate in the cytosol. CDP-diacylglycerol synthetase (n-C14:0) (EC 2.7.7.41), encoded by ECEC4422_RS14655 or WP_000890958.1 or WP_000922446.1 or ECEC4422_RS22610.
- CDP-1,2-ditetradecanoylglycerol + H2O -> CMP + 2 H+ + 1,2-ditetradecanoyl-sn-glycerol 3-phosphate in the cytosol. CDP-Diacylglycerol pyrophostatase (n-C14:0) (EC 3.6.1.26), encoded by ECEC4422_RS01785 or WP_000708998.1.
- CDP-1,2-ditetradecanoylglycerol + Glycerol 3-phosphate -> CMP + H+ + Phosphatidylglycerophosphate (ditetradecanoyl, n-C14:0) in the cytosol. Phosphatidylglycerol synthase (n-C14:0) (EC 2.7.8.5), encoded by ECEC4422_RS14660 or WP_001160187.1 or ECEC4422_RS11955.
- H2O + Phosphatidylglycerophosphate (ditetradecanoyl, n-C14:0) -> Phosphatidylglycerol (ditetradecanoyl, n-C14:0) + phosphate in the cytosol. phosphatidylglycerol phosphate phosphatase (n-C14:0) (EC 3.1.3.27), encoded by (ECEC4422_RS21245 or WP_000154043.1) or (ECEC4422_RS15090 or WP_001256538.1).
- 2 Phosphatidylglycerol (ditetradecanoyl, n-C14:0) <-> cardiolipin (tetratetradecanoyl, n-C14:0) + Glycerol in the cytosol. myristoyl-cardiolipin synthase (EC 2.7.8.-), encoded by ECEC4422_RS15650 or ECEC4422_RS19310.
- 2 Phosphatidylglycerol (dihexadecanoyl, n-C16:0) <-> cardiolipin (tetrahexadecanoyl, n-C16:0) + Glycerol in the cytosol. palmitoyl-cardiolipin synthase (EC 2.7.8.-), encoded by ECEC4422_RS19310 or ECEC4422_RS15650.
- 2 Phosphatidylglycerol (dioctadecanoyl, n-C18:0) <-> cardiolipin (tetraoctadecanoyl, n-C18:0) + Glycerol in the cytosol. stearoyl-cardiolipin synthase (EC 2.7.8.-), encoded by ECEC4422_RS19310 or ECEC4422_RS15650.
- 2 Phosphatidylglycerol (12-methyl-tetradecanoyl, anteiso-C15) <-> cardiolipin (12-methyl-tetradecanoyl, anteiso-C15) + Glycerol in the cytosol. anteisopentadecanoyl-cardiolipin synthase (EC 2.7.8.-), encoded by ECEC4422_RS19310 or ECEC4422_RS15650.
- 2 Phosphatidylglycerol (14-methyl-hexadecanoyl, anteiso-C17) <-> cardiolipin (14-methyl-hexadecanoyl, anteiso-C17) + Glycerol in the cytosol. anteisoheptadecanoyl-cardiolipin synthase (EC 2.7.8.-), encoded by ECEC4422_RS19310 or ECEC4422_RS15650.
- 2 Phosphatidylglycerol (12-methyltridecanoyl, iso-C14) <-> cardiolipin (12-methyl-tridecanoyl, iso-C14) + Glycerol in the cytosol. isotetradecanoyl-cardiolipin synthase (EC 2.7.8.-), encoded by ECEC4422_RS15650 or ECEC4422_RS19310.
- 2 Phosphatidylglycerol (13-methyltetradecanoyl, iso-C15) <-> cardiolipin (13-methyl-tetradecanoyl, iso-C15) + Glycerol in the cytosol. isopentadecanoyl-cardiolipin synthase (EC 2.7.8.-), encoded by ECEC4422_RS19310 or ECEC4422_RS15650.
- 2 Phosphatidylglycerol (14-methylpentadecanoyl, iso-C16) <-> cardiolipin (14-methyl-pentadecanoyl, iso-C16) + Glycerol in the cytosol. isohexadecanoyl-cardiolipin synthase (EC 2.7.8.-), encoded by ECEC4422_RS19310 or ECEC4422_RS15650.
- 2 Phosphatidylglycerol (15-methyl-hexadecanoyl, iso-C17) <-> cardiolipin (15-methyl-hexadecanoyl, iso-C17) + Glycerol in the cytosol. isoheptadecanoyl-cardiolipin synthase (EC 2.7.8.-), encoded by ECEC4422_RS15650 or ECEC4422_RS19310.
- Glycerol + NAD+ -> glycerone + H+ + NADH in the cytosol. Glycerol dehydrogenase (EC 1.1.1.6), encoded by (ECEC4422_RS01630 or WP_000374012.1 or ECEC4422_RS20430) or (ECEC4422_RS01630 or WP_000374012.1 or ECEC4422_RS20430).
- ATP + Glycerol -> ADP + Glycerol 3-phosphate + H+ in the cytosol. Glycerol Kinase (EC 2.7.1.30), encoded by WP_000136788.1 or ECEC4422_RS01745.
- Dodecanoyl-ACP (n-C12:0ACP) + Glycerol 3-phosphate -> 1-acyl-sn-glycerol 3-phosphate(2-) + acyl carrier protein in the cytosol. glycerol-3-phosphate acyltransferase (C12:0) (EC 2.3.1.15), encoded by (WP_001272796.1 or ECEC4422_RS01165) or (ECEC4422_RS16930 and ECEC4422_RS06135).
- 1-acyl-sn-glycerol 3-phosphate(2-) + Dodecanoyl-ACP (n-C12:0ACP) -> acyl carrier protein + 1,2-didodecanoyl-sn-glycerol 3-phosphate in the cytosol. 1-tetradecanoyl-sn-glycerol 3-phosphate O-acyltransferase (n-C12:0) (EC 2.3.1.51), encoded by WP_001412666.1 or WP_000965712.1 or ECEC4422_RS06310.
- CTP + H+ + 1,2-didodecanoyl-sn-glycerol 3-phosphate -> CDP-1,2-didodecanoylglycerol + Diphosphate in the cytosol. CDP-diacylglycerol synthetase (n-C12:0) (EC 2.7.7.41), encoded by WP_000890958.1 or ECEC4422_RS14655 or ECEC4422_RS22610 or WP_000922446.1.
- CDP-1,2-didodecanoylglycerol + H2O -> CMP + 2 H+ + 1,2-didodecanoyl-sn-glycerol 3-phosphate in the cytosol. CDP-Diacylglycerol pyrophostatase (n-C12:0) (EC 3.6.1.26), encoded by ECEC4422_RS01785 or WP_000708998.1.
- CDP-1,2-didodecanoylglycerol + Glycerol 3-phosphate -> CMP + H+ + Phosphatidylglycerophosphate (didodecanoyl, n-C12:0) in the cytosol. Phosphatidylglycerol synthase (n-C12:0) (EC 2.7.8.5), encoded by ECEC4422_RS14660 or WP_001160187.1 or ECEC4422_RS11955.
- H2O + Phosphatidylglycerophosphate (didodecanoyl, n-C12:0) -> Phosphatidylglycerol (didodecanoyl, n-C12:0) + phosphate in the cytosol. phosphatidylglycerol phosphate phosphatase (n-C14:0) (EC 3.1.3.27), encoded by (WP_000154043.1 or ECEC4422_RS21245) or (WP_001256538.1 or ECEC4422_RS15090).
- CDP-1,2-didodecanoylglycerol + L-serine -> CMP + H+ + phosphatidylserine (didodecanoyl, n-C12:0) in the cytosol. Phosphatidylserine syntase (n-C12:0) (EC 2.7.8.8), encoded by ECEC4422_RS08340.
- H+ + phosphatidylserine (didodecanoyl, n-C12:0) -> CO2 + phosphatidylethanolamine (didodecanoyl, n-C12:0) in the cytosol. Phosphatidylserine decarboxylase (n-C12:0) (EC 4.1.1.65), encoded by ECEC4422_RS00555.
- 1-acyl-sn-glycerol 3-phosphate(2-) + H2O -> laurate + Glycerol 3-phosphate + H+ in the cytosol. Lysophospholipase L1 (2-acylglycerophosphotidate, n-C12:0) (EC 3.1.1.5), encoded by ECEC4422_RS02215 or WP_000487652.1.
- Glycerol 3-phosphate + Myristoyl-ACP (n-C14:0ACP) -> 1-tetradecanoyl-sn-glycerol 3-phosphate + acyl carrier protein in the cytosol. glycerol-3-phosphate acyltransferase (C14:0) (EC 2.3.1.15), encoded by (ECEC4422_RS01165 or WP_001272796.1) or (ECEC4422_RS06135 and ECEC4422_RS16930).
- 1-tetradecanoyl-sn-glycerol 3-phosphate + Myristoyl-ACP (n-C14:0ACP) -> acyl carrier protein + 1,2-ditetradecanoyl-sn-glycerol 3-phosphate in the cytosol. 1-tetradecanoyl-sn-glycerol 3-phosphate O-acyltransferase (n-C14:0) (EC 2.3.1.51), encoded by WP_001412666.1 or ECEC4422_RS06310 or WP_000965712.1.
- 1-tetradecanoyl-sn-glycerol 3-phosphate + H2O -> Glycerol 3-phosphate + H+ + tetradecanoate (n-C14:0) in the cytosol. Lysophospholipase L1 (2-acylglycerophosphotidate, n-C14:0) (EC 3.1.1.5), encoded by ECEC4422_RS02215 or WP_000487652.1.
- Glycerol 3-phosphate + cis-tetradec-7-enoyl-[acyl-carrier protein] (n-C14:1) -> 1-tetradec-7-enoyl-sn-glycerol 3-phosphate + acyl carrier protein in the cytosol. glycerol-3-phosphate acyltransferase (C14:1) (EC 2.3.1.15), encoded by (ECEC4422_RS01165 or WP_001272796.1) or (ECEC4422_RS16930 and ECEC4422_RS06135).
- 1-tetradec-7-enoyl-sn-glycerol 3-phosphate + cis-tetradec-7-enoyl-[acyl-carrier protein] (n-C14:1) -> acyl carrier protein + 1,2-ditetradec-7-enoyl-sn-glycerol 3-phosphate in the cytosol. 1-tetradec-7-enoyl-sn-glycerol 3-phosphate O-acyltransferase (n-C14:1) (EC 2.3.1.51), encoded by WP_001412666.1 or ECEC4422_RS06310 or WP_000965712.1.
- CTP + H+ + 1,2-ditetradec-7-enoyl-sn-glycerol 3-phosphate -> CDP-1,2-ditetradec-7-enoylglycerol + Diphosphate in the cytosol. CDP-diacylglycerol synthetase (n-C14:1) (EC 2.7.7.41), encoded by ECEC4422_RS14655 or WP_000890958.1 or WP_000922446.1 or ECEC4422_RS22610.
- CDP-1,2-ditetradec-7-enoylglycerol + H2O -> CMP + 2 H+ + 1,2-ditetradec-7-enoyl-sn-glycerol 3-phosphate in the cytosol. CDP-Diacylglycerol pyrophostatase (n-C14:1) (EC 3.6.1.26), encoded by ECEC4422_RS01785 or WP_000708998.1.
- CDP-1,2-ditetradec-7-enoylglycerol + Glycerol 3-phosphate -> CMP + H+ + Phosphatidylglycerophosphate (ditetradec-7-enoyl, n-C14:1) in the cytosol. Phosphatidylglycerol synthase (n-C14:1) (EC 2.7.8.5), encoded by WP_001160187.1 or ECEC4422_RS14660 or ECEC4422_RS11955.
- H2O + Phosphatidylglycerophosphate (ditetradec-7-enoyl, n-C14:1) -> Phosphatidylglycerol (ditetradec-7-enoyl, n-C14:1) + phosphate in the cytosol. phosphatidylglycerol phosphate phosphatase (n-C14:1) (EC 3.1.3.27), encoded by (ECEC4422_RS21245 or WP_000154043.1) or (WP_001256538.1 or ECEC4422_RS15090).
- CDP-1,2-ditetradec-7-enoylglycerol + L-serine -> CMP + H+ + phosphatidylserine (ditetradec-7-enoyl, n-C14:1) in the cytosol. Phosphatidylserine syntase (n-C14:1) (EC 2.7.8.8), encoded by ECEC4422_RS08340.
- H+ + phosphatidylserine (ditetradec-7-enoyl, n-C14:1) -> CO2 + phosphatidylethanolamine (ditetradec-7-enoyl, n-C14:1) in the cytosol. Phosphatidylserine decarboxylase (n-C14:1) (EC 4.1.1.65), encoded by ECEC4422_RS00555.
- 1-tetradec-7-enoyl-sn-glycerol 3-phosphate + H2O -> Glycerol 3-phosphate + H+ + tetradecenoate (n-C14:1) in the cytosol. Lysophospholipase L1 (2-acylglycerophosphotidate, n-C14:1) (EC 3.1.1.5), encoded by ECEC4422_RS02215 or WP_000487652.1.
- Glycerol 3-phosphate + Palmitoyl-ACP (n-C16:0ACP) -> 1-hexadecanoyl-sn-glycerol 3-phosphate + acyl carrier protein in the cytosol. glycerol-3-phosphate acyltransferase (C16:0) (EC 2.3.1.15), encoded by (ECEC4422_RS01165 or WP_001272796.1) or (ECEC4422_RS16930 and ECEC4422_RS06135).
- 1-hexadecanoyl-sn-glycerol 3-phosphate + Palmitoyl-CoA (n-C16:0CoA) -> CoA + 1,2-dihexadecanoyl-sn-glycerol 3-phosphate in the cytosol. palmitoyl-1-acylglycerol-3-phosphate O-acyltransferase (EC 2.3.1.51), encoded by WP_001412666.1 or WP_000965712.1 or ECEC4422_RS06310.
- CTP + H+ + 1,2-dihexadecanoyl-sn-glycerol 3-phosphate -> CDP-1,2-dihexadecanoylglycerol + Diphosphate in the cytosol. CDP-diacylglycerol synthetase (n-C16:0) (EC 2.7.7.41), encoded by WP_000890958.1 or ECEC4422_RS14655 or ECEC4422_RS22610 or WP_000922446.1.
- CDP-1,2-dihexadecanoylglycerol + H2O -> CMP + 2 H+ + 1,2-dihexadecanoyl-sn-glycerol 3-phosphate in the cytosol. CDP-Diacylglycerol pyrophostatase (n-C16:0) (EC 3.6.1.26), encoded by WP_000708998.1 or ECEC4422_RS01785.
- CDP-1,2-dihexadecanoylglycerol + Glycerol 3-phosphate -> CMP + H+ + Phosphatidylglycerophosphate (dihexadecanoyl, n-C16:0) in the cytosol. Phosphatidylglycerol synthase (n-C16:0) (EC 2.7.8.5), encoded by ECEC4422_RS11955 or ECEC4422_RS14660 or WP_001160187.1.
- H2O + Phosphatidylglycerophosphate (dihexadecanoyl, n-C16:0) -> Phosphatidylglycerol (dihexadecanoyl, n-C16:0) + phosphate in the cytosol. phosphatidylglycerol phosphate phosphatase (n-C16:0) (EC 3.1.3.27), encoded by (WP_000154043.1 or ECEC4422_RS21245) or (ECEC4422_RS15090 or WP_001256538.1).
- CDP-1,2-dihexadecanoylglycerol + L-serine -> CMP + H+ + phosphatidylserine (dihexadecanoyl, n-C16:0) in the cytosol. Phosphatidylserine syntase (n-C16:0) (EC 2.7.8.8), encoded by ECEC4422_RS08340.
- H+ + phosphatidylserine (dihexadecanoyl, n-C16:0) -> CO2 + phosphatidylethanolamine (dihexadecanoyl, n-C16:0) in the cytosol. Phosphatidylserine decarboxylase (n-C16:0) (EC 4.1.1.65), encoded by ECEC4422_RS00555.
- 1-hexadecanoyl-sn-glycerol 3-phosphate + Palmitoyl-ACP (n-C16:0ACP) -> acyl carrier protein + 1,2-dihexadecanoyl-sn-glycerol 3-phosphate in the cytosol. 1-hexadecanoyl-sn-glycerol 3-phosphate O-acyltransferase (n-C16:0) (EC 2.3.1.51), encoded by ECEC4422_RS06310 or WP_001412666.1 or WP_000965712.1.
- 1-hexadecanoyl-sn-glycerol 3-phosphate + H2O -> Glycerol 3-phosphate + H+ + Hexadecanoate (n-C16:0) in the cytosol. Lysophospholipase L1 (2-acylglycerophosphotidate, n-C16:0) (EC 3.1.1.5), encoded by WP_000487652.1 or ECEC4422_RS02215.
- Glycerol 3-phosphate + cis-hexadec-9-enoyl-[acyl-carrier protein] (n-C16:1) -> 1-hexadec-9-enoyl-sn-glycerol 3-phosphate + acyl carrier protein in the cytosol. glycerol-3-phosphate acyltransferase (C16:1) (EC 2.3.1.15), encoded by (WP_001272796.1 or ECEC4422_RS01165) or (ECEC4422_RS16930 and ECEC4422_RS06135).
- 1-hexadec-9-enoyl-sn-glycerol 3-phosphate + cis-hexadec-9-enoyl-[acyl-carrier protein] (n-C16:1) -> acyl carrier protein + 1,2-dihexadec-9-enoyl-sn-glycerol 3-phosphate in the cytosol. 1-hexadec-7-enoyl-sn-glycerol 3-phosphate O-acyltransferase (n-C16:1) (EC 2.3.1.51), encoded by WP_000965712.1 or WP_001412666.1 or ECEC4422_RS06310.
- CTP + H+ + 1,2-dihexadec-9-enoyl-sn-glycerol 3-phosphate -> CDP-1,2-dihexadec-9-enoylglycerol + Diphosphate in the cytosol. CDP-diacylglycerol synthetase (n-C16:1) (EC 2.7.7.41), encoded by WP_000890958.1 or ECEC4422_RS14655 or ECEC4422_RS22610 or WP_000922446.1.
- CDP-1,2-dihexadec-9-enoylglycerol + H2O -> CMP + 2 H+ + 1,2-dihexadec-9-enoyl-sn-glycerol 3-phosphate in the cytosol. CDP-Diacylglycerol pyrophostatase (n-C16:1) (EC 3.6.1.26), encoded by WP_000708998.1 or ECEC4422_RS01785.
- CDP-1,2-dihexadec-9-enoylglycerol + Glycerol 3-phosphate -> CMP + H+ + Phosphatidylglycerophosphate (dihexadec-9-enoyl, n-C16:1) in the cytosol. Phosphatidylglycerol synthase (n-C16:1) (EC 2.7.8.5), encoded by ECEC4422_RS11955 or WP_001160187.1 or ECEC4422_RS14660.
- H2O + Phosphatidylglycerophosphate (dihexadec-9-enoyl, n-C16:1) -> Phosphatidylglycerol (dihexadec-9-enoyl, n-C16:1) + phosphate in the cytosol. phosphatidylglycerol phosphate phosphatase (n-C16:1) (EC 3.1.3.27), encoded by (ECEC4422_RS21245 or WP_000154043.1) or (ECEC4422_RS15090 or WP_001256538.1).
- CDP-1,2-dihexadec-9-enoylglycerol + L-serine -> CMP + H+ + phosphatidylserine (dihexadec-9-enoyl, n-C16:1) in the cytosol. Phosphatidylserine syntase (n-C16:1) (EC 2.7.8.8), encoded by ECEC4422_RS08340.
- H+ + phosphatidylserine (dihexadec-9-enoyl, n-C16:1) -> CO2 + phosphatidylethanolamine (dihexadec-9enoyl, n-C16:1) in the cytosol. Phosphatidylserine decarboxylase (n-C16:1) (EC 4.1.1.65), encoded by ECEC4422_RS00555.
- 1-hexadec-9-enoyl-sn-glycerol 3-phosphate + H2O -> Glycerol 3-phosphate + H+ + Hexadecenoate (n-C16:1) in the cytosol. Lysophospholipase L1 (2-acylglycerophosphotidate, n-C16:1) (EC 3.1.1.5), encoded by WP_000487652.1 or ECEC4422_RS02215.
- Glycerol 3-phosphate + Octadecanoyl-ACP (n-C18:0ACP) -> 1-octadecanoyl-sn-glycerol 3-phosphate + acyl carrier protein in the cytosol. glycerol-3-phosphate acyltransferase (C18:0) (EC 2.3.1.15), encoded by (WP_001272796.1 or ECEC4422_RS01165) or (ECEC4422_RS16930 and ECEC4422_RS06135).
- 1-octadecanoyl-sn-glycerol 3-phosphate + Stearoyl-CoA (n-C18:0CoA) -> CoA + 1,2-dioctadecanoyl-sn-glycerol 3-phosphate in the cytosol. stearoyl-1-acylglycerol-3-phosphate O-acyltransferase (EC 2.3.1.51), encoded by ECEC4422_RS06310 or WP_001412666.1 or WP_000965712.1.
- CTP + H+ + 1,2-dioctadecanoyl-sn-glycerol 3-phosphate -> CDP-1,2-dioctadecanoylglycerol + Diphosphate in the cytosol. CDP-diacylglycerol synthetase (n-C18:0) (EC 2.7.7.41), encoded by WP_000890958.1 or ECEC4422_RS14655 or ECEC4422_RS22610 or WP_000922446.1.
- CDP-1,2-dioctadecanoylglycerol + H2O -> CMP + 2 H+ + 1,2-dioctadecanoyl-sn-glycerol 3-phosphate in the cytosol. CDP-Diacylglycerol pyrophostatase (n-C18:0) (EC 3.6.1.26), encoded by ECEC4422_RS01785 or WP_000708998.1.
- CDP-1,2-dioctadecanoylglycerol + Glycerol 3-phosphate -> CMP + H+ + Phosphatidylglycerophosphate (dioctadecanoyl, n-C18:0) in the cytosol. Phosphatidylglycerol synthase (n-C18:0) (EC 2.7.8.5), encoded by ECEC4422_RS11955 or WP_001160187.1 or ECEC4422_RS14660.
- H2O + Phosphatidylglycerophosphate (dioctadecanoyl, n-C18:0) -> Phosphatidylglycerol (dioctadecanoyl, n-C18:0) + phosphate in the cytosol. phosphatidylglycerol phosphate phosphatase (n-C18:0) (EC 3.1.3.27), encoded by (ECEC4422_RS21245 or WP_000154043.1) or (WP_001256538.1 or ECEC4422_RS15090).
- CDP-1,2-dioctadecanoylglycerol + L-serine -> CMP + H+ + phosphatidylserine (dioctadecanoyl, n-C18:0) in the cytosol. Phosphatidylserine syntase (n-C18:0) (EC 2.7.8.8), encoded by ECEC4422_RS08340.
- H+ + phosphatidylserine (dioctadecanoyl, n-C18:0) -> CO2 + phosphatidylethanolamine (dioctadecanoyl, n-C18:0) in the cytosol. Phosphatidylserine decarboxylase (n-C18:0) (EC 4.1.1.65), encoded by ECEC4422_RS00555.
- 1-octadecanoyl-sn-glycerol 3-phosphate + Octadecanoyl-ACP (n-C18:0ACP) -> acyl carrier protein + 1,2-dioctadecanoyl-sn-glycerol 3-phosphate in the cytosol. 1-octadecanoyl-sn-glycerol 3-phosphate O-acyltransferase (n-C18:0) (EC 2.3.1.51), encoded by WP_001412666.1 or WP_000965712.1 or ECEC4422_RS06310.
- 1-octadecanoyl-sn-glycerol 3-phosphate + H2O -> Glycerol 3-phosphate + H+ + octadecanoate (n-C18:0) in the cytosol. Lysophospholipase L1 (2-acylglycerophosphotidate, n-C18:0) (EC 3.1.1.5), encoded by WP_000487652.1 or ECEC4422_RS02215.
- Glycerol 3-phosphate + cis-octadec-11-enoyl-[acyl-carrier protein] (n-C18:1) -> 1-octadec-11-enoyl-sn-glycerol 3-phosphate + acyl carrier protein in the cytosol. glycerol-3-phosphate acyltransferase (C18:1) (EC 2.3.1.15), encoded by (WP_001272796.1 or ECEC4422_RS01165) or (ECEC4422_RS06135 and ECEC4422_RS16930).
- 1-octadec-11-enoyl-sn-glycerol 3-phosphate + cis-octadec-11-enoyl-[acyl-carrier protein] (n-C18:1) -> acyl carrier protein + 1,2-dioctadec-11-enoyl-sn-glycerol 3-phosphate in the cytosol. 1-octadec-7-enoyl-sn-glycerol 3-phosphate O-acyltransferase (n-C18:1) (EC 2.3.1.51), encoded by WP_001412666.1 or WP_000965712.1 or ECEC4422_RS06310.
- CTP + H+ + 1,2-dioctadec-11-enoyl-sn-glycerol 3-phosphate -> CDP-1,2-dioctadec-11-enoylglycerol + Diphosphate in the cytosol. CDP-diacylglycerol synthetase (n-C18:1) (EC 2.7.7.41), encoded by WP_000922446.1 or ECEC4422_RS22610 or ECEC4422_RS14655 or WP_000890958.1.
- CDP-1,2-dioctadec-11-enoylglycerol + H2O -> CMP + 2 H+ + 1,2-dioctadec-11-enoyl-sn-glycerol 3-phosphate in the cytosol. CDP-Diacylglycerol pyrophostatase (n-C18:1) (EC 3.6.1.26), encoded by WP_000708998.1 or ECEC4422_RS01785.
- CDP-1,2-dioctadec-11-enoylglycerol + Glycerol 3-phosphate -> CMP + H+ + Phosphatidylglycerophosphate (dioctadec-11-enoyl, n-C18:1) in the cytosol. Phosphatidylglycerol synthase (n-C18:1) (EC 2.7.8.5), encoded by ECEC4422_RS11955 or WP_001160187.1 or ECEC4422_RS14660.
- H2O + Phosphatidylglycerophosphate (dioctadec-11-enoyl, n-C18:1) -> Phosphatidylglycerol (dioctadec-11-enoyl, n-C18:1) + phosphate in the cytosol. phosphatidylglycerol phosphate phosphatase (n-C18:1) (EC 3.1.3.27), encoded by (ECEC4422_RS21245 or WP_000154043.1) or (WP_001256538.1 or ECEC4422_RS15090).
- CDP-1,2-dioctadec-11-enoylglycerol + L-serine -> CMP + H+ + phosphatidylserine (dioctadec-11-enoyl, n-C18:1) in the cytosol. Phosphatidylserine syntase (n-C18:1) (EC 2.7.8.8), encoded by ECEC4422_RS08340.
- H+ + phosphatidylserine (dioctadec-11-enoyl, n-C18:1) -> CO2 + phosphatidylethanolamine (dioctadec-11-enoyl, n-C18:1) in the cytosol. Phosphatidylserine decarboxylase (n-C18:1) (EC 4.1.1.65), encoded by ECEC4422_RS00555.
- 1-octadec-11-enoyl-sn-glycerol 3-phosphate + H2O -> Glycerol 3-phosphate + H+ + octadecenoate (n-C18:1) in the cytosol. Lysophospholipase L1 (2-acylglycerophosphotidate, n-C18:1) (EC 3.1.1.5), encoded by WP_000487652.1 or ECEC4422_RS02215.
- fa4coa,Anteiso-C15:0 CoA Anteisopentadecanoyl-CoA + Glycerol 3-phosphate + H+ -> 1-anteisopentadecanoyl-sn-glycerol 3-phosphate (12-methyl-tetradecanoyl, anteiso-C15) + CoA in the cytosol. anteisopentadecanoyl-glycerol-3-phosphate O-acyltransferase (EC 2.3.1.15), encoded by (ECEC4422_RS01165 or WP_001272796.1) or (ECEC4422_RS06135 and ECEC4422_RS16930).
- 1-anteisopentadecanoyl-sn-glycerol 3-phosphate (12-methyl-tetradecanoyl, anteiso-C15) + fa4coa,Anteiso-C15:0 CoA Anteisopentadecanoyl-CoA -> CoA + H+ + 1,2-dianteisopentadecanoyl-sn-glycerol 3-phosphate (12-methyl-tetradecanoyl, anteiso-C15) in the cytosol. anteisopentadecanoyl-1-acylglycerol-3-phosphate O-acyltransferase (EC 2.3.1.51), encoded by WP_001412666.1 or WP_000965712.1 or ECEC4422_RS06310.
- CTP + H+ + 1,2-dianteisopentadecanoyl-sn-glycerol 3-phosphate (12-methyl-tetradecanoyl, anteiso-C15) -> CDP-1,2-dianteisopentadecanoylglycerol (12-methyl-tetradecanoyl, anteiso-C15) + Diphosphate in the cytosol. anteisopentadecanoyl-phosphatidate cytidylyltransferase (EC 2.7.7.41), encoded by ECEC4422_RS14655 or WP_000890958.1 or WP_000922446.1 or ECEC4422_RS22610.
- CDP-1,2-dianteisopentadecanoylglycerol (12-methyl-tetradecanoyl, anteiso-C15) + Glycerol 3-phosphate -> CMP + H+ + Phosphatidylglycerophosphate (12-methyl-tetradecanoyl, anteiso-C15) in the cytosol. anteisopentadecanoyl-CDPdiacylglycerolsn-glycerol-3-phosphate 3-phosphatidyltransferase (EC 2.7.8.5), encoded by WP_001160187.1 or ECEC4422_RS14660 or ECEC4422_RS11955.
- H2O + Phosphatidylglycerophosphate (12-methyl-tetradecanoyl, anteiso-C15) -> Phosphatidylglycerol (12-methyl-tetradecanoyl, anteiso-C15) + phosphate in the cytosol. anteisopentadecanoyl-Phosphatidylglycerophosphate phosphohydrolase (EC 3.1.3.27), encoded by (ECEC4422_RS21245 or WP_000154043.1) or (WP_001256538.1 or ECEC4422_RS15090).
- CDP-1,2-dianteisopentadecanoylglycerol (12-methyl-tetradecanoyl, anteiso-C15) + L-serine -> CMP + H+ + Phosphatidylserine (12-methyl-tetradecanoyl, anteiso-C15) in the cytosol. anteisopentadecanoyl-CDPdiacylglycerol-serine O-phosphatidyltransferase (EC 2.7.8.8), encoded by ECEC4422_RS08340.
- H+ + Phosphatidylserine (12-methyl-tetradecanoyl, anteiso-C15) -> CO2 + Phosphatidylethanolamine (12-methyl-tetradecanoyl, anteiso-C15) in the cytosol. anteisopentadecanoyl-phosphatidylserine decarboxylase (EC 4.1.1.65), encoded by ECEC4422_RS00555.
- fa12coa,Anteiso-C17:0 CoA Anteisoheptadecanoyl-CoA + Glycerol 3-phosphate -> 1-anteisoheptadecanoyl-sn-glycerol 3-phosphate (14-methyl-hexadecanoyl, anteiso-C17) + CoA in the cytosol. anteisoheptadecanoyl-glycerol-3-phosphate O-acyltransferase (EC 2.3.1.15), encoded by (WP_001272796.1 or ECEC4422_RS01165) or (ECEC4422_RS16930 and ECEC4422_RS06135).
- 1-anteisoheptadecanoyl-sn-glycerol 3-phosphate (14-methyl-hexadecanoyl, anteiso-C17) + fa12coa,Anteiso-C17:0 CoA Anteisoheptadecanoyl-CoA -> CoA + 1,2-dianteisoheptadecanoyl-sn-glycerol 3-phosphate (14-methyl-hexadecanoyl, anteiso-C17) in the cytosol. anteisoheptadecanoyl-1-acylglycerol-3-phosphate O-acyltransferase (EC 2.3.1.51), encoded by WP_000965712.1 or WP_001412666.1 or ECEC4422_RS06310.
- CTP + H+ + 1,2-dianteisoheptadecanoyl-sn-glycerol 3-phosphate (14-methyl-hexadecanoyl, anteiso-C17) -> CDP-1,2-dianteisoheptadecanoylglycerol (14-methyl-hexadecanoyl, anteiso-C17) + Diphosphate in the cytosol. anteisoheptadecanoyl-phosphatidate cytidylyltransferase (EC 2.7.7.41), encoded by WP_000922446.1 or ECEC4422_RS22610 or ECEC4422_RS14655 or WP_000890958.1.
- CDP-1,2-dianteisoheptadecanoylglycerol (14-methyl-hexadecanoyl, anteiso-C17) + Glycerol 3-phosphate -> CMP + H+ + Phosphatidylglycerophosphate (14-methyl-hexadecanoyl, anteiso-C17) in the cytosol. anteisoheptadecanoyl-CDPdiacylglycerolsn-glycerol-3-phosphate 3-phosphatidyltransferase (EC 2.7.8.5), encoded by ECEC4422_RS11955 or ECEC4422_RS14660 or WP_001160187.1.
- H2O + Phosphatidylglycerophosphate (14-methyl-hexadecanoyl, anteiso-C17) -> Phosphatidylglycerol (14-methyl-hexadecanoyl, anteiso-C17) + phosphate in the cytosol. anteisoheptadecanoyl-Phosphatidylglycerophosphate phosphohydrolase (EC 3.1.3.27), encoded by (WP_000154043.1 or ECEC4422_RS21245) or (WP_001256538.1 or ECEC4422_RS15090).
- CDP-1,2-dianteisoheptadecanoylglycerol (14-methyl-hexadecanoyl, anteiso-C17) + L-serine -> CMP + H+ + Phosphatidylserine (14-methyl-hexadecanoyl, anteiso-C17) in the cytosol. anteisoheptadecanoyl-CDPdiacylglycerol-serine O-phosphatidyltransferase (EC 2.7.8.8), encoded by ECEC4422_RS08340.